# Peroxisome - Yersinia hibernica LC20
KEGG pathway yel04146
Organism: Yersinia hibernica LC20 (Prokaryotes > Bacteria > Enterobacteria > Yersinia)
The steps and any description are KEGG's general ones. This genome's genes are matched to them by orthology.
Only part of this genome's gene assignments is listed here.
Class: Cellular Processes > Transport and catabolism

[Genes]
LC20_03306: isocitrate dehydrogenase (NADP(+)) [K00031; EC 1.1.1.42]
LC20_02470: long-chain-fatty-acid--CoA ligase FadD [K01897; EC 6.2.1.3]
LC20_04520: long-chain fatty acid--CoA ligase [K01897; EC 6.2.1.3]
LC20_04933: NAD(+) diphosphatase [K03426; EC 3.6.1.22]
LC20_03659: catalase [K03781; EC 1.11.1.6]
LC20_00043: superoxide dismutase [Mn] [K04564; EC 1.15.1.1]
LC20_02914: superoxide dismutase [Fe] [K04564; EC 1.15.1.1]
LC20_04411: superoxide dismutase [Cu-Zn] SodC1 [K04565; EC 1.15.1.1]
